A KEGG organism pathway
Organism: Methanocaldococcus lauensis SG7 (Prokaryotes > Archaea > Methanobacteriota > Methanocaldococcus)
Genes are placed on KEGG's reference pathway by orthology. The organism may not use every step.

Reactions
* 2,4-Diamino-6-nitrotoluene <=> 2,4-Diamino-6-hydroxylaminotoluene (R08034, EC 1.2.7.1, 1.2.7.4). Catalysed by pyruvate ferredoxin oxidoreductase alpha subunit: porA (MLAUSG7_1630); pyruvate ferredoxin oxidoreductase beta subunit: porB (MLAUSG7_1631); pyruvate ferredoxin oxidoreductase delta subunit: porD (MLAUSG7_1629); pyruvate ferredoxin oxidoreductase gamma subunit: porC (MLAUSG7_1628); anaerobic carbon-monoxide dehydrogenase iron sulfur subunit: MLAUSG7_1632, MLAUSG7_1633; anaerobic carbon-monoxide dehydrogenase catalytic subunit: cooS (MLAUSG7_0241).

Compounds on the reference map, across all species
4-Cresol; (S)-Methylmalonate semialdehyde; 2,4-Dinitrotoluene; 2,4-Diaminotoluene; Trinitrotoluene; 4-Hydroxylamino-2,6-dinitrotoluene; 2-Hydroxylamino-4,6-dinitrotoluene; 4-Amino-2,6-dinitrotoluene; 2-Amino-4,6-dinitrotoluene; 2,4-Diamino-6-nitrotoluene; 2,6-Diamino-4-nitrotoluene; 2-Amino-4-nitrotoluene; 2,4-Diamino-6-hydroxylaminotoluene; 2,4,6-Triaminotoluene; 2,4,6-Trihydroxytoluene; 2,4-Dihydroxylamino-6-nitrotoluene; 4-Amino-2-hydroxylamino-6-nitrotoluene; 4,4',6,6'-Tetranitro-2,2'-azoxytoluene; 2,4',6,6'-Tetranitro-2',4-azoxytoluene; 2,2',6,6'-Tetranitro-4,4'-azoxytoluene; 2-Amino-5-hydroxyl-4-hydroxylamino-6-nitrotoluene; 4-Acetamido-2-amino-6-nitrotoluene; 4-Methyl-5-nitrocatechol; 2-Hydroxy-5-methylquinone; 2,4,5-Trihydroxytoluene; cis,cis-2,4-Dihydroxy-5-methyl-6-oxo-2,4-hexadienoate; 4-Amino-2-nitrotoluene

The pathway described above: Nitrotoluene degradation - Methanocaldococcus lauensis SG7
KEGG pathway mesg00633
Class: Metabolism > Xenobiotics biodegradation and metabolism

Related pathways
* Valine, leucine and isoleucine degradation
